One subsystem of Lactobacillus reuteri strain 105c (Tjmoutinho/Lactobacillus), a genome-scale metabolic model of Limosilactobacillus reuteri: 17 reactions and 4 genes.
The model file names no subsystems; reactions are grouped by the subsystem or pathway that their identifiers have in BiGG, VMH, KEGG or MetaCyc, so a group may be only a fragment of its pathway.

- NADH + 2 H+ + (2E)-Dodecenoyl-[acp] -> NAD + Dodecanoyl-ACP in the cytosol. Dodecanoyl-[acyl-carrier protein]:malonyl-CoA C-acyltransferase(decarboxylating, oxoacyl- and enoyl-reducing) (EC 1.3.1.9, 2.3.1.86), encoded by 1598_._342_._peg_._407 or 1598_._342_._peg_._408.
- Dodecanoyl-ACP + Malonyl-acyl-carrierprotein- -> CO2 + 3-oxotetradecanoyl-acp + ACP in the cytosol. dodecanoyl-[acyl-carrier-protein]:malonyl-[acyl-carrier-protein] C-acyltransferase (decarboxylating) (EC 2.3.1.179, 2.3.1.180, 2.3.1.41), encoded by 1598_._342_._peg_._417 or 1598_._342_._peg_._418.
- Malonyl-acyl-carrierprotein- + Acetyl-ACP <-> CO2 + Acetoacetyl-ACP + ACP in the cytosol. Acyl-[acyl-carrier-protein]:malonyl-[acyl-carrier-protein] C-acyltransferase (decarboxylating) (EC 2.3.1.179, 2.3.1.180, 2.3.1.41), encoded by 1598_._342_._peg_._417 or 1598_._342_._peg_._418.
- Acetyl-CoA + ACP <-> CoA + Acetyl-ACP in the cytosol. acetyl-CoA:[acyl-carrier-protein] S-acetyltransferase (EC 2.3.1.179, 2.3.1.180, 2.3.1.38), encoded by 1598_._342_._peg_._417 or 1598_._342_._peg_._418.
- ocdca + ACP -> H2O + Octadecanoyl-ACP in the cytosol. fatty-acyl-ACP hydrolase (EC 3.1.2.14), no gene assigned.
- NADH + 2 H+ + (2E)-Decenoyl-[acp] -> NAD + Decanoyl-ACP in the cytosol. Decanoyl-[acyl-carrier protein]:malonyl-CoA C-acyltransferase(decarboxylating, oxoacyl- and enoyl-reducing) (EC 1.3.1.9, 2.3.1.86), encoded by 1598_._342_._peg_._407 or 1598_._342_._peg_._408.
- Decanoyl-ACP + Malonyl-acyl-carrierprotein- -> CO2 + 3-oxododecanoyl-acp + ACP in the cytosol. Decanoyl-[acyl-carrier protein]:malonyl-[acyl-carrier-protein] C-acyltransferase (decarboxylating) (EC 2.3.1.179, 2.3.1.180, 2.3.1.41), encoded by 1598_._342_._peg_._417 or 1598_._342_._peg_._418.
- NADH + 2 H+ + But-2-enoyl-[acyl-carrier protein] -> NAD + Butyryl-ACP in the cytosol. Butyryl-[acyl-carrier protein]:malonyl-CoA C-acyltransferase(decarboxylating, oxoacyl- and enoyl-reducing) (EC 1.3.1.9, 2.3.1.86), encoded by 1598_._342_._peg_._407 or 1598_._342_._peg_._408.
- Butyryl-ACP + Malonyl-acyl-carrierprotein- -> CO2 + 3-Oxohexanoyl-[acp] + ACP in the cytosol. butyryl-[acyl-carrier protein]:malonyl-[acyl-carrier-protein] C-acyltransferase (decarboxylating) (EC 2.3.1.179, 2.3.1.180, 2.3.1.41), encoded by 1598_._342_._peg_._417 or 1598_._342_._peg_._418.
- NADH + H+ + (2E)-Octadecenoyl-[acp] <-> NAD + Stearoyl-[acyl-carrier protein] in the cytosol. rxn07579 (EC 1.3.1.-, 1.3.1.9), encoded by 1598_._342_._peg_._407 or 1598_._342_._peg_._408.
- NADH + H+ + (2E)-Octenoyl-[acp] -> NAD + Octanoyl-ACP in the cytosol. Octanoyl-[acyl-carrier protein]:malonyl-CoA C-acyltransferase(decarboxylating, oxoacyl- and enoyl-reducing) (EC 1.3.1.9, 2.3.1.86), encoded by 1598_._342_._peg_._407 or 1598_._342_._peg_._408.
- Octanoyl-ACP + Malonyl-acyl-carrierprotein- -> CO2 + 3-oxodecanoyl-acp + ACP in the cytosol. Octanoyl-[acyl-carrier protein]:malonyl-[acyl-carrier-protein] C-acyltransferase (decarboxylating) (EC 2.3.1.179, 2.3.1.180, 2.3.1.41), encoded by 1598_._342_._peg_._417 or 1598_._342_._peg_._418.
- NADH + H+ + (2E)-Hexadecenoyl-[acp] -> NAD + hexadecanoyl-acp in the cytosol. Hexadecanoyl-[acyl-carrier protein]:malonyl-CoA C-acyltransferase(decarboxylating, oxoacyl- and enoyl-reducing) (EC 1.3.1.9, 2.3.1.86), encoded by 1598_._342_._peg_._407 or 1598_._342_._peg_._408.
- NADH + 2 H+ + (2E)-Tetradecenoyl-[acp] -> NAD + Myristoyl-ACP in the cytosol. Tetradecanoyl-[acyl-carrier protein]:malonyl-CoA C-acyltransferase(decarboxylating, oxoacyl- and enoyl-reducing) (EC 1.3.1.9, 2.3.1.86), encoded by 1598_._342_._peg_._407 or 1598_._342_._peg_._408.
- Myristoyl-ACP + Malonyl-acyl-carrierprotein- -> CO2 + 3-oxohexadecanoyl-acp + ACP in the cytosol. Tetradecanoyl-[acyl-carrier protein]:malonyl-[acyl-carrier-protein] C-acyltransferase (decarboxylating) (EC 2.3.1.179, 2.3.1.180, 2.3.1.41), encoded by 1598_._342_._peg_._417 or 1598_._342_._peg_._418.
- NADH + H+ + (2E)-Hexenoyl-[acp] -> NAD + Hexanoyl-ACP in the cytosol. Hexanoyl-[acyl-carrier protein]:malonyl-CoA C-acyltransferase(decarboxylating, oxoacyl- and enoyl-reducing) (EC 1.3.1.9, 2.3.1.86), encoded by 1598_._342_._peg_._407 or 1598_._342_._peg_._408.
- H+ + Hexanoyl-ACP + Malonyl-acyl-carrierprotein- -> CO2 + 3-oxooctanoyl-acp + ACP in the cytosol. hexanoyl-[acyl-carrier protein]:malonyl-[acyl-carrier-protein] C-acyltransferase (decarboxylating) (EC 2.3.1.179, 2.3.1.180, 2.3.1.41), encoded by 1598_._342_._peg_._417 or 1598_._342_._peg_._418.

Genes: 1598_._342_._peg_._417, 1598_._342_._peg_._418, 1598_._342_._peg_._407, 1598_._342_._peg_._408

Subsystem: Fatty acid biosynthesis